# Cardiolipin Biosynthesis CL(14:0/22:5(7Z,10Z,13Z,16Z,19Z)/18:0/18:1(9Z)) (SMP0221182, PW222875)

Organism: Homo sapiens
Category: Metabolite Pathway / Metabolic

## Summary
Cardiolipin (CL) is an important component of the inner mitochondrial membrane where it constitutes about 20% of the total lipid composition. It is essential for the optimal function of numerous enzymes that are involved in mitochondrial energy metabolism (Wikipedia). Cardiolipin biosynthesis occurs mainly in the mitochondria, but there also exists an alternative synthesis route for CDP-diacylglycerol that takes place in the endoplasmic reticulum. This second route may supplement this pathway. All membrane-localized enzymes are coloured dark green in the image. First, dihydroxyacetone phosphate (or glycerone phosphate) from glycolysis is used by the cytosolic enzyme glycerol-3-phosphate dehydrogenase [NAD(+)] to synthesize sn-glycerol 3-phosphate. Second, the mitochondrial outer membrane enzyme glycerol-3-phosphate acyltransferase esterifies an acyl-group to the sn-1 position of sn-glycerol 3-phosphate to form 1-acyl-sn-glycerol 3-phosphate (lysophosphatidic acid or LPA). Third, the enzyme 1-acyl-sn-glycerol-3-phosphate acyltransferase converts LPA into phosphatidic acid (PA or 1,2-diacyl-sn-glycerol 3-phosphate) by esterifying an acyl-group to the sn-2 position of the glycerol backbone. PA is then transferred to the inner mitochondrial membrane to continue cardiolipin synthesis. Fourth, magnesium-dependent phosphatidate cytidylyltransferase catalyzes the conversion of PA into CDP-diacylglycerol. Fifth, CDP-diacylglycerol--glycerol-3-phosphate 3-phosphatidyltransferase synthesizes phosphatidylglycerophosphate (PGP). Sixth, phosphatidylglycerophosphatase and protein-tyrosine phosphatase dephosphorylates PGP to form phosphatidylglycerol (PG). Last, cardiolipin synthase catalyzes the synthesis of cardiolipin by transferring a phosphatidyl group from a second CDP-diacylglycerol to PG. It requires a divalent metal cation cofactor.

## Reactions among these elements
1. Dihydroxyacetone phosphate + NADH => Glycerol 3-phosphate + NAD; catalyst: Glycerol-3-phosphate dehydrogenase [NAD(+)], cytoplasmic (GPD1)
2. CDP-DG(14:0/18:1(9Z)) + Glycerol 3-phosphate => PGP(14:0/18:1(9Z)) + Cytidine monophosphate; catalyst: CDP-diacylglycerol--glycerol-3-phosphate 3-phosphatidyltransferase, mitochondrial
3. Tetradecanoyl-CoA  + Glycerol 3-phosphate => Coenzyme A + LysoPA(14:0/0:0); catalyst: Glycerol-3-phosphate acyltransferase (GPAM), glycerol-3-phosphate acyltransferase
4. LysoPA(14:0/0:0) + Oleoyl-CoA => Coenzyme A + PA(14:0/18:1(9Z)); catalyst: 1-Acyl-sn-glycerol-3-phosphate acyltransferase epsilon

## Proteins
Glycerol-3-phosphate dehydrogenase [NAD(+)], cytoplasmic (GPD1, P21695); 1-Acyl-sn-glycerol-3-phosphate acyltransferase epsilon (AGPAT5, Q9NUQ2); Phosphatidate cytidylyltransferase 2 (CDS2, O95674); CDP-diacylglycerol--glycerol-3-phosphate 3-phosphatidyltransferase, mitochondrial (PGS1, Q32NB8); Phosphatidylglycerophosphatase and protein-tyrosine phosphatase 1 (PTPMT1, Q8WUK0); Cardiolipin synthase (CRLS1, Q9UJA2); Glycerol-3-phosphate acyltransferase

## Genes in the diagram
GPAM

## Metabolites
CDP-DG(14:0/18:1(9Z)); Coenzyme A; Cytidine monophosphate; Cytidine triphosphate; Dihydroxyacetone phosphate; Glycerol 3-phosphate; Hydrogen Ion; LysoPA(14:0/0:0); NAD; NADH; Oleoyl-CoA; PA(14:0/18:1(9Z)); PG(16:0/16:0); PGP(14:0/18:1(9Z)); Phosphate; Pyrophosphate; Tetradecanoyl-CoA ; Water

## References
PMID 16678169, PMID 21173190, PMID 22409430, PMID 16460752, PMID 24549054, PMID 7772607, PMID 14702039, PMID 17974005